A KEGG organism pathway
Organism: Brassica napus (rape) (Eukaryotes > Plants > Eudicots > Mustard family) (part 17 of 17)
The steps and any description are KEGG's general ones. This genome's genes are matched to them by orthology.

Other genes on the map
* 125602758: photosystem II CP47 reaction center protein [K02704]
* 125602760: photosystem II CP47 reaction center protein [K02704]
* 125602776: photosystem II CP47 reaction center protein [K02704]
* 125602823: photosystem II CP47 reaction center protein [K02704]
* 125602824: photosystem II CP47 reaction center protein [K02704]
* 125603300: photosystem II CP47 reaction center protein [K02704]
* 125603316: photosystem II CP47 reaction center protein [K02704]
* 125603343: photosystem II CP47 reaction center protein [K02704]
* 125604229: photosystem II CP47 reaction center protein [K02704]
* 125604255: photosystem II CP47 reaction center protein [K02704]
* 111205509: LOW QUALITY PROTEIN: uncharacterized protein LOC111205509 [K02705]
* 111210648: LOW QUALITY PROTEIN: photosystem II CP43 reaction center protein-like [K02705]
* psbC (11542068): photosystem II 44 kDa protein [K02705]
* 125598963: LOW QUALITY PROTEIN: photosystem II CP43 reaction center protein-like [K02705]
* 125599360: LOW QUALITY PROTEIN: photosystem II CP43 reaction center protein-like [K02705]
* 125600157: LOW QUALITY PROTEIN: photosystem II CP43 reaction center protein-like [K02705]
* 125600184: LOW QUALITY PROTEIN: photosystem II CP43 reaction center protein-like [K02705]
* 125601828: LOW QUALITY PROTEIN: photosystem II CP43 reaction center protein-like [K02705]
* 125602830: LOW QUALITY PROTEIN: photosystem II CP43 reaction center protein-like [K02705]
* 125603282: LOW QUALITY PROTEIN: photosystem II CP43 reaction center protein-like [K02705]
* 125603284: LOW QUALITY PROTEIN: photosystem II CP43 reaction center protein-like [K02705]
* 125604778: LOW QUALITY PROTEIN: photosystem II CP43 reaction center protein-like [K02705]
* 125604779: LOW QUALITY PROTEIN: photosystem II CP43 reaction center protein-like [K02705]
* 125605023: LOW QUALITY PROTEIN: photosystem II CP43 reaction center protein-like [K02705]
* psbE (11541983): photosystem II protein V [K02707]
* psbF (11541982): photosystem II protein VI [K02708]
* psbH (11541991): photosystem II protein H [K02709]
* psbI (11542092): photosystem II protein I [K02710]
* psbJ (11542004): photosystem II protein J [K02711]
* psbK (11542080): photosystem II protein K [K02712]
* psbL (11542003): photosystem II protein L [K02713]
* psbM (11542006): photosystem II protein M [K02714]
* 106355366: LOW QUALITY PROTEIN: oxygen-evolving enhancer protein 1-1 [K02716]
* 106357671: oxygen-evolving enhancer protein 1-1 [K02716]
* 106366279: oxygen-evolving enhancer protein 1-1 [K02716]
* 106376346: oxygen-evolving enhancer protein 1-2 [K02716]
* 106390380: oxygen-evolving enhancer protein 1-1 [K02716]
* 106405988: oxygen-evolving enhancer protein 1-1 [K02716]
* 106409758: oxygen-evolving enhancer protein 1 [K02716]
* 106416986: oxygen-evolving enhancer protein 1-1 [K02716]
* 106445516: oxygen-evolving enhancer protein 1 [K02716]
* 106447346: oxygen-evolving enhancer protein 1-2 [K02716]
* 106447356: oxygen-evolving enhancer protein 1-2 [K02716]
* 125602397: oxygen-evolving enhancer protein 1-1, chloroplastic-like [K02716]
* 106362222: oxygen-evolving enhancer protein 2 [K02717]
* 106367527: psbP-like protein 1 [K02717]
* 106374937: oxygen-evolving enhancer protein 2-1 [K02717]
* 106400646: oxygen-evolving enhancer protein 2 [K02717]
* 106419997: oxygen-evolving enhancer protein 2 [K02717]
* 106427061: oxygen-evolving enhancer protein 2 [K02717]
* 106445351: psbP-like protein 1 [K02717]
* 106451406: oxygen-evolving enhancer protein 2-1 [K02717]
* 125591419: oxygen-evolving enhancer protein 2, chloroplastic-like [K02717]
* psbT (11542089): photosystem II protein T [K02718]
* 106348393: photosystem II reaction center W protein [K02721]
* 106369003: photosystem II reaction center W protein [K02721]
* 106399597: photosystem II reaction center W protein [K02721]
* 106415703: photosystem II reaction center W protein [K02721]
* 106426387: photosystem II reaction center W protein [K02721]
* 106451413: photosystem II reaction center W protein [K02721]
* 106353970: photosystem II core complex proteins psbY [K02723]
* 106380007: photosystem II core complex proteins psbY [K02723]
* 106381141: photosystem II core complex proteins psbY [K02723]
* 106405435: photosystem II core complex proteins psbY [K02723]
* 106405437: photosystem II core complex proteins psbY [K02723]
* 106409535: photosystem II core complex proteins psbY [K02723]
* 125585712: photosystem II core complex proteins psbY, chloroplastic-like [K02723]
* 125589011: photosystem II core complex proteins psbY, chloroplastic-like [K02723]
* psbZ (11542029): photosystem II protein Z [K02724]
* 106353419: photosystem II 10 kDa polypeptide [K03541]
* 106353422: photosystem II 10 kDa polypeptide [K03541]
* 106354761: photosystem II 10 kDa polypeptide [K03541]
* 106381459: photosystem II 10 kDa polypeptide [K03541]
* 106381534: photosystem II 10 kDa polypeptide [K03541]
* 106405791: photosystem II 10 kDa polypeptide [K03541]
* 125589188: photosystem II 10 kDa polypeptide, chloroplastic-like [K03541]
* 125594920: photosystem II 10 kDa polypeptide, chloroplastic-like [K03541]
* 125602014: photosystem II 10 kDa polypeptide, chloroplastic-like [K03541]
* 106350854: photosystem II 22 kDa protein [K03542]
* 106371893: photosystem II 22 kDa protein [K03542]
* 106385860: photosystem II 22 kDa protein [K03542]
* 106415325: photosystem II 22 kDa protein [K03542]
* 111210514: photosystem II 22 kDa protein [K03542]
* 106361138: V-type proton ATPase subunit c''2 [K03661]
* 106367715: V-type proton ATPase subunit c''2 [K03661]
* 106375355: V-type proton ATPase subunit c''2 [K03661]
* 106389995: V-type proton ATPase subunit c''2 [K03661]
* 106402260: V-type proton ATPase subunit c''2-like [K03661]
* 111198194: V-type proton ATPase subunit c''2-like isoform X1 [K03661]
* petN (11542005): cytochrome b6/f complex subunit VIII [K03689]
* 106357290: external alternative NAD(P)H-ubiquinone oxidoreductase B4 [K03885; EC 1.6.5.9]
* 106362237: internal alternative NAD(P)H-ubiquinone oxidoreductase A1 [K03885; EC 1.6.5.9]
* 106366865: external alternative NAD(P)H-ubiquinone oxidoreductase B2 [K03885; EC 1.6.5.9]
* 106376389: external alternative NAD(P)H-ubiquinone oxidoreductase B2 [K03885; EC 1.6.5.9]
* 106379563: external alternative NAD(P)H-ubiquinone oxidoreductase B4 [K03885; EC 1.6.5.9]
* 106386229: external alternative NAD(P)H-ubiquinone oxidoreductase B4 [K03885; EC 1.6.5.9]
* 106387895: internal alternative NAD(P)H-ubiquinone oxidoreductase A2 [K03885; EC 1.6.5.9]
* 106388079: internal alternative NAD(P)H-ubiquinone oxidoreductase A2 [K03885; EC 1.6.5.9]
* 106391132: internal alternative NAD(P)H-ubiquinone oxidoreductase A1 [K03885; EC 1.6.5.9]
* 106401482: internal alternative NAD(P)H-ubiquinone oxidoreductase A1 [K03885; EC 1.6.5.9]
* 106408464: external alternative NAD(P)H-ubiquinone oxidoreductase B1 [K03885; EC 1.6.5.9]
* 106408465: external alternative NAD(P)H-ubiquinone oxidoreductase B1 [K03885; EC 1.6.5.9]
* 111208883: internal alternative NAD(P)H-ubiquinone oxidoreductase A1 [K03885; EC 1.6.5.9]
* 111214317: external alternative NAD(P)H-ubiquinone oxidoreductase B1 [K03885; EC 1.6.5.9]
* 106348165: NADH dehydrogenase [ubiquinone] iron-sulfur protein 4 [K03937]
* 106415664: NADH dehydrogenase [ubiquinone] iron-sulfur protein 4 [K03937]
* 106443971: NADH dehydrogenase [ubiquinone] iron-sulfur protein 4 [K03937]
* 106444819: NADH dehydrogenase [ubiquinone] iron-sulfur protein 4 [K03937]
* 106353324: NADH dehydrogenase [ubiquinone] iron-sulfur protein 5-B [K03938]
* 106396065: NADH dehydrogenase [ubiquinone] iron-sulfur protein 5-B [K03938]
* 106415758: NADH dehydrogenase [ubiquinone] iron-sulfur protein 5-B-like [K03938]
* 106420274: NADH dehydrogenase [ubiquinone] iron-sulfur protein 5-B [K03938]
* 106435251: NADH dehydrogenase [ubiquinone] iron-sulfur protein 5-B [K03938]
* 106450419: NADH dehydrogenase [ubiquinone] iron-sulfur protein 5-B-like [K03938]
* 106432843: NADH dehydrogenase [ubiquinone] iron-sulfur protein 6 [K03939]
* 106435809: NADH dehydrogenase [ubiquinone] iron-sulfur protein 6 [K03939]
* 106435948: NADH dehydrogenase [ubiquinone] iron-sulfur protein 6 [K03939]
* 111213985: NADH dehydrogenase [ubiquinone] iron-sulfur protein 6 [K03939]
* 106353008: NADH dehydrogenase [ubiquinone] 1 alpha subcomplex subunit 1 [K03945]
* 106397172: NADH dehydrogenase [ubiquinone] 1 alpha subcomplex subunit 1-like [K03945]
* 106421306: NADH dehydrogenase [ubiquinone] 1 alpha subcomplex subunit 1-like [K03945]
* 106427973: NADH dehydrogenase [ubiquinone] 1 alpha subcomplex subunit 1 [K03945]
* 106439242: NADH dehydrogenase [ubiquinone] 1 alpha subcomplex subunit 1-like [K03945]
* 106452849: NADH dehydrogenase [ubiquinone] 1 alpha subcomplex subunit 1-like [K03945]
* 106348957: NADH dehydrogenase [ubiquinone] 1 alpha subcomplex subunit 2 [K03946]
* 106397407: NADH dehydrogenase [ubiquinone] 1 alpha subcomplex subunit 2-like [K03946]
* 106397830: NADH dehydrogenase [ubiquinone] 1 alpha subcomplex subunit 2 [K03946]
* 106407223: NADH dehydrogenase [ubiquinone] 1 alpha subcomplex subunit 2 [K03946]
* 106429000: NADH dehydrogenase [ubiquinone] 1 alpha subcomplex subunit 2 isoform X2 [K03946]
* 111206297: NADH dehydrogenase [ubiquinone] 1 alpha subcomplex subunit 2-like [K03946]
* 106385259: probable NADH dehydrogenase [ubiquinone] 1 alpha subcomplex subunit 5 [K03949]
* 106390849: probable NADH dehydrogenase [ubiquinone] 1 alpha subcomplex subunit 5 [K03949]
* 106391612: probable NADH dehydrogenase [ubiquinone] 1 alpha subcomplex subunit 5 [K03949]
* 106437555: probable NADH dehydrogenase [ubiquinone] 1 alpha subcomplex subunit 5 [K03949]
* 106441116: probable NADH dehydrogenase [ubiquinone] 1 alpha subcomplex subunit 5 [K03949]
* 106351892: NADH dehydrogenase [ubiquinone] 1 alpha subcomplex subunit 6 [K03950]
* 106367486: NADH dehydrogenase [ubiquinone] 1 alpha subcomplex subunit 6 [K03950]
* 106400762: NADH dehydrogenase [ubiquinone] 1 alpha subcomplex subunit 6 [K03950]
* 106418555: NADH dehydrogenase [ubiquinone] 1 alpha subcomplex subunit 6 [K03950]
* 106435411: NADH dehydrogenase [ubiquinone] 1 alpha subcomplex subunit 6-like [K03950]
* 106452398: NADH dehydrogenase [ubiquinone] 1 alpha subcomplex subunit 6-like isoform X1 [K03950]
* 106371910: NADH dehydrogenase [ubiquinone] 1 alpha subcomplex subunit 8-B [K03952]
* 106386630: NADH dehydrogenase [ubiquinone] 1 alpha subcomplex subunit 8-B [K03952]
* 106386794: NADH dehydrogenase [ubiquinone] 1 alpha subcomplex subunit 8-B [K03952]
* 106387812: NADH dehydrogenase [ubiquinone] 1 alpha subcomplex subunit 8-B [K03952]
* 106388089: NADH dehydrogenase [ubiquinone] 1 alpha subcomplex subunit 8-B [K03952]
* 106431423: NADH dehydrogenase [ubiquinone] 1 alpha subcomplex subunit 8-B [K03952]
* 106434112: NADH dehydrogenase [ubiquinone] 1 alpha subcomplex subunit 8-B [K03952]
* 106357569: NADH dehydrogenase [ubiquinone] 1 alpha subcomplex subunit 9 [K03953]
* 106363737: NADH dehydrogenase [ubiquinone] 1 alpha subcomplex subunit 9 [K03953]
* 106363739: NADH dehydrogenase [ubiquinone] 1 alpha subcomplex subunit 9 [K03953]
* 106368776: NADH dehydrogenase [ubiquinone] 1 alpha subcomplex subunit 9 [K03953]
* 106368938: NADH dehydrogenase [ubiquinone] 1 alpha subcomplex subunit 9 [K03953]
* 106380707: NADH dehydrogenase [ubiquinone] 1 alpha subcomplex subunit 9 [K03953]
* 106387341: NADH dehydrogenase [ubiquinone] 1 alpha subcomplex subunit 9 [K03953]
* 106445401: NADH dehydrogenase [ubiquinone] 1 alpha subcomplex subunit 9 [K03953]
* 106374731: acyl carrier protein 2 [K03955]
* 106388366: acyl carrier protein 1 [K03955]
* 106394414: acyl carrier protein 1 [K03955]
* 106394702: acyl carrier protein 2 [K03955]
* 106401179: acyl carrier protein 3 [K03955]
* 106406734: acyl carrier protein 2 [K03955]
* 106409112: acyl carrier protein 2 [K03955]
* 106411173: acyl carrier protein 2 [K03955]
* 106419562: acyl carrier protein 3 [K03955]
* 106419564: acyl carrier protein 3 [K03955]
* 106426234: acyl carrier protein 2 [K03955]
* 106438224: acyl carrier protein 1 [K03955]
* 106454571: acyl carrier protein 1 [K03955]
* 106454573: acyl carrier protein 1 [K03955]
* 106369362: NADH dehydrogenase [ubiquinone] 1 beta subcomplex subunit 7-like [K03963]
* 106418688: NADH dehydrogenase [ubiquinone] 1 beta subcomplex subunit 7 [K03963]
* 106431531: NADH dehydrogenase [ubiquinone] 1 beta subcomplex subunit 7-like [K03963]
* 106431534: NADH dehydrogenase [ubiquinone] 1 beta subcomplex subunit 7-like [K03963]
* 106439293: NADH dehydrogenase [ubiquinone] 1 beta subcomplex subunit 7 [K03963]
* 125599397: NADH dehydrogenase [ubiquinone] 1 beta subcomplex subunit 7 [K03963]
* 106353122: NADH dehydrogenase [ubiquinone] 1 beta subcomplex subunit 9-like [K03965]
* 106361019: NADH dehydrogenase [ubiquinone] 1 beta subcomplex subunit 9 [K03965]
* 106371270: NADH dehydrogenase [ubiquinone] 1 beta subcomplex subunit 9 [K03965]
* 106428765: NADH dehydrogenase [ubiquinone] 1 beta subcomplex subunit 9 [K03965]
* 106434741: NADH dehydrogenase [ubiquinone] 1 beta subcomplex subunit 9-like [K03965]
* 111207409: NADH dehydrogenase [ubiquinone] 1 beta subcomplex subunit 9-like [K03965]
* 106347018: NADH dehydrogenase [ubiquinone] 1 beta subcomplex subunit 10-B-like [K03966]
* 106359679: NADH dehydrogenase [ubiquinone] 1 beta subcomplex subunit 10-B [K03966]
* 106390297: NADH dehydrogenase [ubiquinone] 1 beta subcomplex subunit 10-B-like isoform X1 [K03966]
* 106390298: NADH dehydrogenase [ubiquinone] 1 beta subcomplex subunit 10-B-like [K03966]
* 106439554: NADH dehydrogenase [ubiquinone] 1 beta subcomplex subunit 10-B [K03966]
* 106451957: NADH dehydrogenase [ubiquinone] 1 beta subcomplex subunit 10-B [K03966]
* 111207318: NADH dehydrogenase [ubiquinone] 1 beta subcomplex subunit 10-B-like [K03966]
* 111215676: NADH dehydrogenase [ubiquinone] 1 beta subcomplex subunit 10-B [K03966]
* 106401187: cytochrome c-like [K08738]
* 106401631: cytochrome c [K08738]
* 106411021: cytochrome c [K08738]
* 106423443: cytochrome c-2 [K08738]
* 106429774: cytochrome c-like [K08738]
* 106429776: cytochrome c-like [K08738]
* 106436435: cytochrome c-2 [K08738]
* 106346493: photosynthetic NDH subunit of lumenal location 2 [K08901]
* 106349077: oxygen-evolving enhancer protein 3-2 [K08901]
* 106366853: oxygen-evolving enhancer protein 3-2 [K08901]
* 106369134: photosynthetic NDH subunit of lumenal location 2 [K08901]
* 106380909: photosynthetic NDH subunit of lumenal location 2 [K08901]
* 106401704: photosynthetic NDH subunit of lumenal location 2 [K08901]
* 106406479: oxygen-evolving enhancer protein 3-1 [K08901]
* 106416345: photosynthetic NDH subunit of lumenal location 2 [K08901]
* 106428380: oxygen-evolving enhancer protein 3-1 [K08901]
* 106433439: photosynthetic NDH subunit of lumenal location 3 [K08901]
* 106434320: photosynthetic NDH subunit of lumenal location 3 [K08901]
* 106438326: oxygen-evolving enhancer protein 3-1 [K08901]
* 106440261: oxygen-evolving enhancer protein 3-1 [K08901]
* 111212938: photosynthetic NDH subunit of lumenal location 3 [K08901]
* 125580673: oxygen-evolving enhancer protein 3-1, chloroplastic-like [K08901]
* 125587478: photosynthetic NDH subunit of lumenal location 2, chloroplastic-like [K08901]
* 125587604: photosynthetic NDH subunit of lumenal location 3, chloroplastic-like [K08901]
* 106401683: LOW QUALITY PROTEIN: photosystem II repair protein PSB27-H1 [K08902]
* 106401987: photosystem II repair protein PSB27-H1 [K08902]
* 106423093: photosystem II repair protein PSB27-H1, chloroplastic-like [K08902]
* 125591564: photosystem II repair protein PSB27-H1, chloroplastic-like [K08902]
* 106389780: photosystem II reaction center PSB28 protein [K08903]
* 106401791: photosystem II reaction center PSB28 protein [K08903]
* 106411346: photosystem II reaction center PSB28 protein [K08903]
* 111207700: photosystem II reaction center PSB28 protein [K08903]
* 106345779: photosystem I reaction center subunit V [K08905]
* 106354088: photosystem I reaction center subunit V [K08905]
* 106361244: photosystem I reaction center subunit V [K08905]
* 106396448: photosystem I reaction center subunit V [K08905]
* 106406186: photosystem I reaction center subunit V [K08905]
* 106418443: photosystem I reaction center subunit V [K08905]
* 125601961: photosystem I reaction center subunit V, chloroplastic [K08905]
* 106381695: cytochrome c6 [K08906]
* 106398616: cytochrome c6 [K08906]
* 125575701: cytochrome c6, chloroplastic-like [K08906]
* 106352878: chlorophyll a-b binding protein 6 [K08907]
* 106406077: chlorophyll a-b binding protein 6 [K08907]
* 106409467: chlorophyll a-b binding protein 6 [K08907]
* 106410279: chlorophyll a-b binding protein 6 [K08907]
* 106410281: chlorophyll a-b binding protein 6 [K08907]
* 106415221: chlorophyll a-b binding protein 6 [K08907]
* 106436556: chlorophyll a-b binding protein 6 [K08907]
* 106353269: photosystem I chlorophyll a/b-binding protein 2 [K08908]
* 106361964: photosystem I chlorophyll a/b-binding protein 6 [K08908]
* 106396788: photosystem I chlorophyll a/b-binding protein 2 [K08908]
* 106413821: photosystem I chlorophyll a/b-binding protein 2 [K08908]
* 106431839: photosystem I chlorophyll a/b-binding protein 6 [K08908]
* 106431840: photosystem I chlorophyll a/b-binding protein 6 [K08908]
* 106432708: photosystem I chlorophyll a/b-binding protein 2 [K08908]
* 106432728: photosystem I chlorophyll a/b-binding protein 2 [K08908]
* 106444995: photosystem I chlorophyll a/b-binding protein 2 [K08908]
* 106348439: photosystem I chlorophyll a/b-binding protein 3-1, chloroplastic-like [K08909]
* 106376768: photosystem I chlorophyll a/b-binding protein 3-1 [K08909]
* 106391179: photosystem I chlorophyll a/b-binding protein 3-1 [K08909]
* 106421061: photosystem I chlorophyll a/b-binding protein 3-1 [K08909]
* 106430356: photosystem I chlorophyll a/b-binding protein 3-1 [K08909]
* 106453236: photosystem I chlorophyll a/b-binding protein 3-1 [K08909]
* 106435287: chlorophyll a-b binding protein 4 [K08910]
* 106451196: chlorophyll a-b binding protein 4 [K08910]
* 106371873: photosystem I chlorophyll a/b-binding protein 5 [K08911]
* 106371874: photosystem I chlorophyll a/b-binding protein 5 [K08911]
* 106380622: photosystem I chlorophyll a/b-binding protein 5 [K08911]
* 106357831: chlorophyll a-b binding protein 1 [K08912]
* 106357833: chlorophyll a-b binding protein 1 [K08912]
* 106361603: chlorophyll a-b binding protein 1 [K08912]
* 106361618: chlorophyll a-b binding protein 1 [K08912]
* 106367374: chlorophyll a-b binding protein 1 [K08912]
* 106375960: chlorophyll a-b binding protein 1 [K08912]
* 106396208: chlorophyll a-b binding protein 1 [K08912]
* 106396209: chlorophyll a-b binding protein 1 [K08912]
* 106405647: chlorophyll a-b binding protein 1 [K08912]
* 106421801: chlorophyll a-b binding of LHCII type 1 protein [K08912]
* 106432786: chlorophyll a-b binding protein 1 [K08912]
* 106437822: chlorophyll a-b binding protein 1 [K08912]
* 106447496: chlorophyll a-b binding protein 1 [K08912]
* 106447497: chlorophyll a-b binding protein 1 [K08912]
* 111212329: chlorophyll a-b binding protein 1 [K08912]
* 125577119: chlorophyll a-b binding protein 1, chloroplastic [K08912]
* 125585614: chlorophyll a-b binding protein 1, chloroplastic-like [K08912]
* 125603606: chlorophyll a-b binding protein 1, chloroplastic-like [K08912]
* 125609362: chlorophyll a-b binding protein 1, chloroplastic-like [K08912]
* 106349233: chlorophyll a-b binding protein 2.4 [K08913]
* 106349237: chlorophyll a-b binding protein 2.4 [K08913]
* 106382137: chlorophyll a-b binding protein 2.4 [K08913]
* 106401200: chlorophyll a-b binding protein 2.4 [K08913]
* 106401741: chlorophyll a-b binding protein 2.4 [K08913]
* 106401751: chlorophyll a-b binding protein 2.4 [K08913]
* 106426758: chlorophyll a-b binding protein 2.1 [K08913]
* 106428875: chlorophyll a-b binding protein 2.4 [K08913]
* 106428876: chlorophyll a-b binding protein 2.4 [K08913]
* 106439795: chlorophyll a-b binding protein 2.1 [K08913]
* 111213033: chlorophyll a-b binding protein 2.4 [K08913]
* 106380936: chlorophyll a-b binding protein 3 [K08914]
* 106434505: chlorophyll a-b binding protein 3 [K08914]
* 111198551: chlorophyll a-b binding protein 3 [K08914]
* 106399822: chlorophyll a-b binding protein CP29.2 [K08915]
* 106401014: chlorophyll a-b binding protein CP29.3 [K08915]
* 106435455: chlorophyll a-b binding protein CP29.1 [K08915]
* 106450833: chlorophyll a-b binding protein CP29.3, chloroplastic [K08915]
* 106452462: chlorophyll a-b binding protein CP29.1 [K08915]
* 111206508: chlorophyll a-b binding protein CP29.2 [K08915]
* 106376306: chlorophyll a-b binding protein CP26 [K08916]
* 106381961: chlorophyll a-b binding protein CP26 [K08916]
* 106391791: chlorophyll a-b binding protein CP26 [K08916]
* 106423542: chlorophyll a-b binding protein CP26 [K08916]
* 106438825: chlorophyll a-b binding protein CP26 [K08916]
* 106440450: chlorophyll a-b binding protein CP26 [K08916]
* 106440715: chlorophyll a-b binding protein CP26 [K08916]
* 106346808: chlorophyll a-b binding protein CP24 10B [K08917]
* 106349866: chlorophyll a-b binding protein CP24 10A [K08917]
* 106367078: chlorophyll a-b binding protein CP24 [K08917]
* 106387569: chlorophyll a-b binding protein CP24 [K08917]
* 106396132: chlorophyll a-b binding protein CP24 10B [K08917]
* 106415490: chlorophyll a-b binding protein CP24 [K08917]
* 106417584: omega-6 fatty acid desaturase [K10256; EC 1.14.19.6, 1.14.19.22]
* 106418116: omega-6 fatty acid desaturase [K10256; EC 1.14.19.6, 1.14.19.22]
* 106452409: omega-6 fatty acid desaturase [K10256; EC 1.14.19.6, 1.14.19.22]
* 106452523: omega-6 fatty acid desaturase [K10256; EC 1.14.19.6, 1.14.19.22]
* 106453262: omega-6 fatty acid desaturase [K10256; EC 1.14.19.6, 1.14.19.22]
* 111197729: omega-6 fatty acid desaturase [K10256; EC 1.14.19.6, 1.14.19.22]
* 111197774: omega-6 fatty acid desaturase [K10256; EC 1.14.19.6, 1.14.19.22]
* 106432850: probable NADH dehydrogenase [ubiquinone] 1 alpha subcomplex subunit 12 [K11352]
* 106435805: probable NADH dehydrogenase [ubiquinone] 1 alpha subcomplex subunit 12 [K11352]
* 106435953: probable NADH dehydrogenase [ubiquinone] 1 alpha subcomplex subunit 12 [K11352]
* 125587547: probable NADH dehydrogenase [ubiquinone] 1 alpha subcomplex subunit 12 [K11352]
* 106365400: NADH dehydrogenase [ubiquinone] 1 alpha subcomplex subunit 13-B [K11353]
* 106370998: NADH dehydrogenase [ubiquinone] 1 alpha subcomplex subunit 13-B [K11353]
* 106400944: NADH dehydrogenase [ubiquinone] 1 alpha subcomplex subunit 13-B [K11353]
* 106424319: NADH dehydrogenase [ubiquinone] 1 alpha subcomplex subunit 13-B [K11353]
* 106441286: NADH dehydrogenase [ubiquinone] 1 alpha subcomplex subunit 13-B-like [K11353]
* 106441791: NADH dehydrogenase [ubiquinone] 1 alpha subcomplex subunit 13-B-like [K11353]
* 111200418: NADH dehydrogenase [ubiquinone] 1 alpha subcomplex subunit 13-B [K11353]
* 106397600: chlorophyll a-b binding protein 7 [K14172]
* 125582544: chlorophyll a-b binding protein 7, chloroplastic-like isoform X1 [K14172]
* 106346340: photosystem I subunit O [K14332]
* 106359398: photosystem I subunit O-like [K14332]
* 106377037: photosystem I subunit O [K14332]
* 106415232: photosystem I subunit O [K14332]
* 106420153: photosystem I subunit O [K14332]
* 111199994: photosystem I subunit O-like [K14332]
* 125578616: photosystem I subunit O-like [K14332]
* 106354190: alpha-(1,4)-fucosyltransferase [K14412; EC 2.4.1.65]
* 106376816: alpha-(1,4)-fucosyltransferase [K14412; EC 2.4.1.65]
* 106358093: beta-1,3-galactosyltransferase GALT1 [K14413; EC 2.4.1.-]
* 106378582: beta-1,3-galactosyltransferase GALT1 [K14413; EC 2.4.1.-]
* 106347140: prenylcysteine alpha-carboxyl methylesterase [K15889; EC 3.1.1.-]
* 106361851: prenylcysteine alpha-carboxyl methylesterase [K15889; EC 3.1.1.-]
* 106368235: prenylcysteine alpha-carboxyl methylesterase [K15889; EC 3.1.1.-]
* 106382866: prenylcysteine alpha-carboxyl methylesterase [K15889; EC 3.1.1.-]
* 106390403: prenylcysteine alpha-carboxyl methylesterase [K15889; EC 3.1.1.-]
* 106401324: prenylcysteine alpha-carboxyl methylesterase [K15889; EC 3.1.1.-]
* 125587577: prenylcysteine alpha-carboxyl methylesterase [K15889; EC 3.1.1.-]
* 106368608: membrane-bound O-acyltransferase GUP1_2 [K25162]
* 106390684: membrane-bound O-acyltransferase GUP1_2 [K25162]
* 106434241: membrane-bound O-acyltransferase GUP1_2 [K25162]
* 125574850: membrane-bound O-acyltransferase GUP1_2 [K25162]

This pathway is Metabolic pathways - Brassica napus (rape).
KEGG pathway bna01100

Modules complete in this genome
* Lysine biosynthesis, DAP aminotransferase pathway, aspartate => lysine (M00527)
* Tocopherol/tocotorienol biosynthesis, homogentisate + phytyl/geranylgeranyl-PP => tocopherol/tocotorienol (M00112)
* Jasmonic acid biosynthesis (M00113)
* Valine/isoleucine biosynthesis, pyruvate => valine / 2-oxobutanoate => isoleucine (M00019)
* Serine biosynthesis, glycerate-3P => serine (M00020)
* Cysteine biosynthesis, serine => cysteine (M00021)
* Shikimate pathway, phosphoenolpyruvate + erythrose-4P => chorismate (M00022)
* Tryptophan biosynthesis, chorismate => tryptophan (M00023)
* GABA (gamma-Aminobutyrate) shunt (M00027)
* Riboflavin biosynthesis, plants and bacteria, GTP => riboflavin/FMN/FAD (M00125)
* Tetrahydrofolate biosynthesis, GTP => THF (M00126)
* Ethylene biosynthesis, methionine => ethylene (M00368)
* C10-C20 isoprenoid biosynthesis, bacteria (M00364)
* C10-C20 isoprenoid biosynthesis, plants (M00366)
* Histidine biosynthesis, PRPP => histidine (M00026)
* Ornithine biosynthesis, glutamate => ornithine (M00028)
* Glucosinolate biosynthesis, tryptophan => glucobrassicin (M00370)
* Pyrimidine degradation, uracil => beta-alanine, thymine => 3-aminoisobutanoate (M00046)
* De novo purine biosynthesis, PRPP + glutamine => IMP (M00048)
* Adenine ribonucleotide biosynthesis, IMP => ADP,ATP (M00049)
* Guanine ribonucleotide biosynthesis, IMP => GDP,GTP (M00050)
* Pyrimidine ribonucleotide biosynthesis, UMP => UDP/UTP,CDP/CTP (M00052)
* Inositol phosphate metabolism, Ins(1,3,4)P3 => phytate (M00132)
* Deoxyribonucleotide biosynthesis, ADP/GDP/CDP/UDP => dATP/dGTP/dCTP/dUTP (M00053)
* Methionine salvage pathway (M00034)
* Leucine degradation, leucine => acetoacetate + acetyl-CoA (M00036)
* Tyrosine biosynthesis, chorismate => arogenate => tyrosine (M00040)
* beta-Oxidation, acyl-CoA synthesis (M00086)
* Flavanone biosynthesis, phenylalanine => naringenin (M00137)
* Flavonoid biosynthesis, naringenin => pelargonidin (M00138)
* NADH:ubiquinone oxidoreductase, mitochondria (M00142)
* N-glycan precursor biosynthesis (M00055)
* Monolignol biosynthesis, phenylalanine/tyrosine => monolignol (M00039)
* Tyrosine degradation, tyrosine => homogentisate (M00044)
* NADH dehydrogenase (ubiquinone) Fe-S protein/flavoprotein complex, mitochondria (M00143)
* NAD(P)H:quinone oxidoreductase, chloroplasts and cyanobacteria (M00145)
* Succinate dehydrogenase (ubiquinone) (M00148)
* Citrate cycle, first carbon oxidation, oxaloacetate => 2-oxoglutarate (M00010)
* Citrate cycle, second carbon oxidation, 2-oxoglutarate => oxaloacetate (M00011)
* Glyoxylate cycle (M00012)
* Glycolysis, core module involving three-carbon compounds (M00002)
* Gluconeogenesis, oxaloacetate => fructose-6P (M00003)
* Pentose phosphate pathway (Pentose phosphate cycle) (M00004)
* PRPP biosynthesis, ribose-5P => PRPP (M00005)
* Pentose phosphate pathway, oxidative phase, glucose-6P => ribulose-5P (M00006)
* Glycolysis (Embden-Meyerhof pathway), glucose => pyruvate (M00001)
* Abscisic acid biosynthesis, plants, 9'-cis-neoxanthin/9-cis-violaxanthin => abscisic acid (M00372)
* Ascorbate biosynthesis, plants, fructose-6P => ascorbate (M00114)
* Glutathione biosynthesis, glutamate => glutathione (M00118)
* Fatty acid elongation in endoplasmic reticulum (M00415)
* Pentose phosphate pathway, non-oxidative phase, fructose-6P => ribose-5P (M00007)
* Citrate cycle (TCA cycle, Krebs cycle) (M00009)
* Proline biosynthesis, glutamate => proline (M00015)
* Methionine biosynthesis, aspartate => homoserine => methionine (M00017)
* Threonine biosynthesis, aspartate => homoserine => threonine (M00018)
* Coenzyme A biosynthesis, pantothenate => CoA (M00120)
* Heme biosynthesis, plants and bacteria, glutamate => heme (M00121)
* Biotin biosynthesis, pimeloyl-ACP/CoA => biotin (M00123)
* C5 isoprenoid biosynthesis, mevalonate pathway (M00095)
* C5 isoprenoid biosynthesis, non-mevalonate pathway (M00096)
* Lycopene biosynthesis, geranylgeranyl-PP => lycopene (M00097)
* Acylglycerol degradation (M00098)
* Sphingosine biosynthesis (M00099)
* Sphingosine degradation (M00100)
* C4-dicarboxylic acid cycle, phosphoenolpyruvate carboxykinase type (M00170)
* C4-dicarboxylic acid cycle, NAD - malic enzyme type (M00171)
* C4-dicarboxylic acid cycle, NADP - malic enzyme type (M00172)
* Cytochrome bc1 complex respiratory unit (M00151)
* UDP-Glc biosynthesis, Glc => UDP-Glc (M00549)
* Betaine biosynthesis, choline => betaine (M00555)
* Glycine cleavage system (M00621)
* Assimilatory nitrate reduction, nitrate => ammonia (M00531)
* Photorespiration (M00532)
* N-glycosylation by oligosaccharyltransferase (M00072)
* Isoleucine biosynthesis, threonine => 2-oxobutanoate => isoleucine (M00570)
* F-type ATPase, prokaryotes and chloroplasts (M00157)
* Leucine biosynthesis, 2-oxoisovalerate => 2-oxoisocaproate (M00432)
* Pectin degradation (M00081)
* Fatty acid biosynthesis, initiation (M00082)
* Fatty acid biosynthesis, elongation (M00083)
* Photosystem II (M00161)
* CAM (Crassulacean acid metabolism), dark (M00168)
* Pyruvate oxidation, pyruvate => acetyl-CoA (M00307)
* beta-Oxidation (M00087)
* Triacylglycerol biosynthesis (M00089)
* Phosphatidylethanolamine (PE) biosynthesis, ethanolamine => PE (M00092)
* Ceramide biosynthesis (M00094)
* Photosystem I (M00163)
* Reductive pentose phosphate cycle (Calvin cycle) (M00165)
* CAM (Crassulacean acid metabolism), light (M00169)
* Arginine biosynthesis, ornithine => arginine (M00844)
* Glycogen biosynthesis, glucose-1P => glycogen/starch (M00854)
* Lipoic acid biosynthesis, plants and bacteria, octanoyl-ACP => dihydrolipoyl-E2/H (M00881)
* Lipoic acid biosynthesis, eukaryotes, octanoyl-ACP => dihydrolipoyl-H (M00882)
* Molybdenum cofactor biosynthesis, GTP => molybdenum cofactor (M00880)
* UDP-GlcNAc biosynthesis, eukaryotes, Fru-6P => UDP-GlcNAc (M00892)
* Phenylalanine biosynthesis, chorismate => arogenate => phenylalanine (M00910)
* Pyrimidine deoxyribonucleotide biosynthesis, UDP => dTTP (M00938)
* Gibberellin A12 biosynthesis, plants, GAPP => GA12 (M00927)
* Proline degradation, proline => glutamate (M00970)
* Proline metabolism (M00972)
* Phytosterol biosynthesis, squalene 2,3-epoxide => campesterol/sitosterol (M00917)
* Phylloquinone biosynthesis, chorismate (+ phytyl-PP) => phylloquinol (M00932)
* Plastoquinone biosynthesis, homogentisate + solanesyl-PP => plastoquinol (M00933)
* Thiamine salvage pathway, HMP/HET => TMP (M00899)
* Gibberellin A4/A1 biosynthesis, plants, GA12/GA53 => GA4/GA1 (M00928)
* UDP-L-Ara biosynthesis, L-Ala => UDP-L-Ala (M00998)
* GDP-L-Fuc biosynthesis, GDP-Man => GDP-L-Fuc (M01016)
* UDP-Xyl/L-Ara biosynthesis, UDP-Glc => UDP-Xyl => UDP-L-Ala (M00997)
* UDP-GlcA/GalA biosynthesis, UDP-Glc => UDP-GlcA => UDP-GalA (M00999)
* Sulfoquinovosyldiacylglycerol (SQDG) biosynthesis, glucose-1P => SQDG (M01048)
* UDP-L-Rha biosynthesis, UDP-Glc => UDP-L-Rha (M01021)
* UDP-GlcA biosynthesis, myo-inositol => GlcA => UDP-GlcA (M00994)
* Xanthophyll cycle (M01046)
* UDP-GlcNAc biosynthesis, GlcNAc => UDP-GlcNAc (M01003)
* GDP-Man biosynthesis, Man => GDP-Man (M01015)
* Assimilatory sulfate reduction, plants, sulfate => H2S (M00987)
* Zeaxanthin biosynthesis, lycopene => beta-carotene => zeaxanthin (M01045)
* GDP-L-Fuc biosynthesis, L-Fuc => GDP-L-Fuc (M01001)
* GDP-Man biosynthesis, Fru-6P => GDP-Man (M01000)
